# Biosynthesis of amino acids - Synechocystis sp. PCC 6803 PCC-N
KEGG pathway sys01230
Organism: Synechocystis sp. PCC 6803 PCC-N (Prokaryotes > Bacteria > Cyanobacteriota > Synechocystis)
Derived from the reference map by orthology, which does not show that the pathway is active here.
Class: Pathway map

This map presents a modular architecture of the biosynthesis pathways of twenty amino acids, which may be viewed as consisting of the core part and its extensions. The core part is the KEGG module for conversion of three-carbon compounds from glyceraldehyde-3P to pyruvate, together with the pathways around serine and glycine. This KEGG module is the most conserved one in the KEGG MODULE database and is found in almost all the completely sequenced genomes. The extensions are the pathways containing the reaction modules RM001, RM033, RM032, and RM002 for biosynthesis of branched-chain amino acids (left) and basic amino acids (bottom), and the pathways for biosynthesis of histidine and aromatic amino acids (top right). It is interesting to note that the so-called essential amino acids that cannot be synthesized in human and other organisms generally appear in these extensions. Furthermore, the bottom extension of basic amino acids appears to be most divergent containing multiple pathways for lysine biosynthesis and multiple gene sets for arginine biosynthesis.

Valine/isoleucine biosynthesis, pyruvate => valine / 2-oxobutanoate => isoleucine (module M00019, complete in this genome):
Step 1: Pyruvate => (S)-2-Acetolactate. (S)-2-Acetolactate + CO2 <=> 2 Pyruvate (R00226, EC 2.2.1.6). Catalysed by acetolactate synthase I/II/III large subunit: ilvG (SYNPCCN_1400), ilvB (SYNPCCN_1407); acetolactate synthase I/III small subunit: ilvN (SYNPCCN_2310).
Step 2: (S)-2-Acetolactate <=> 3-Hydroxy-3-methyl-2-oxobutanoic acid (R05071, EC 1.1.1.86). Catalysed by ketol-acid reductoisomerase: ilvC (SYNPCCN_2960).
Step 3: 3-Hydroxy-3-methyl-2-oxobutanoic acid => (R)-2,3-Dihydroxy-3-methylbutanoate. (R)-2,3-Dihydroxy-3-methylbutanoate + NADP+ <=> 3-Hydroxy-3-methyl-2-oxobutanoic acid + NADPH + H+ (R04440, EC 1.1.1.86). Catalysed by ketol-acid reductoisomerase: ilvC.
- Alternative to steps 2-3: (S)-2-Acetolactate => (R)-2,3-Dihydroxy-3-methylbutanoate. (R)-2,3-Dihydroxy-3-methylbutanoate + NADP+ <=> (S)-2-Acetolactate + NADPH + H+ (R04439, EC 1.1.1.86). Catalysed by ketol-acid reductoisomerase: ilvC.
Step 4: (R)-2,3-Dihydroxy-3-methylbutanoate => 3-Methyl-2-oxobutanoic acid. (R)-2,3-Dihydroxy-3-methylbutanoate <=> 3-Methyl-2-oxobutanoic acid + H2O (R04441, EC 4.2.1.9). Catalysed by dihydroxy-acid dehydratase: ilvD (SYNPCCN_3099).
Step 5: 3-Methyl-2-oxobutanoic acid <=> L-Valine. L-Valine + 2-Oxoglutarate <=> 3-Methyl-2-oxobutanoic acid + L-Glutamate (R01214, EC 2.6.1.42). Catalysed by branched-chain amino acid aminotransferase: ilvE (SYNPCCN_2827).
Step 6: New starting compound: 2-Oxobutanoate => (S)-2-Aceto-2-hydroxybutanoate. Pyruvate + 2-Oxobutanoate <=> (S)-2-Aceto-2-hydroxybutanoate + CO2 (R08648, EC 2.2.1.6). Catalysed by acetolactate synthase I/II/III large subunit: ilvG, ilvB; acetolactate synthase I/III small subunit: ilvN.
Step 7: (S)-2-Aceto-2-hydroxybutanoate <=> (R)-3-Hydroxy-3-methyl-2-oxopentanoate (R05069, EC 1.1.1.86). Catalysed by ketol-acid reductoisomerase: ilvC.
Step 8: (R)-3-Hydroxy-3-methyl-2-oxopentanoate => (R)-2,3-Dihydroxy-3-methylpentanoate. (R)-2,3-Dihydroxy-3-methylpentanoate + NADP+ <=> (R)-3-Hydroxy-3-methyl-2-oxopentanoate + NADPH + H+ (R05068, EC 1.1.1.86). Catalysed by ketol-acid reductoisomerase: ilvC.
Step 9: (R)-2,3-Dihydroxy-3-methylpentanoate => (S)-3-Methyl-2-oxopentanoic acid. (R)-2,3-Dihydroxy-3-methylpentanoate <=> (S)-3-Methyl-2-oxopentanoic acid + H2O (R05070, EC 4.2.1.9). Catalysed by dihydroxy-acid dehydratase: ilvD.
Step 10: (S)-3-Methyl-2-oxopentanoic acid <=> L-Isoleucine. L-Isoleucine + 2-Oxoglutarate <=> (S)-3-Methyl-2-oxopentanoic acid + L-Glutamate (R02199, EC 2.6.1.42). Catalysed by branched-chain amino acid aminotransferase: ilvE.

Lysine biosynthesis, DAP aminotransferase pathway, aspartate => lysine (module M00527, complete in this genome):
Step 1: L-Aspartate => 4-Phospho-L-aspartate. ATP + L-Aspartate <=> ADP + 4-Phospho-L-aspartate (R00480, EC 2.7.2.4). Catalysed by aspartate kinase: lysC (SYNPCCN_2970).
Step 2: 4-Phospho-L-aspartate => L-Aspartate 4-semialdehyde. L-Aspartate 4-semialdehyde + Orthophosphate + NADP+ <=> 4-Phospho-L-aspartate + NADPH + H+ (R02291, EC 1.2.1.11). Catalysed by aspartate-semialdehyde dehydrogenase: asd (SYNPCCN_2904).
Step 3: L-Aspartate 4-semialdehyde => (2S,4S)-4-Hydroxy-2,3,4,5-tetrahydrodipicolinate. L-Aspartate 4-semialdehyde + Pyruvate <=> (2S,4S)-4-Hydroxy-2,3,4,5-tetrahydrodipicolinate + H2O (R10147, EC 4.3.3.7). Catalysed by 4-hydroxy-tetrahydrodipicolinate synthase: dapA (SYNPCCN_2905).
Step 4: (2S,4S)-4-Hydroxy-2,3,4,5-tetrahydrodipicolinate => 2,3,4,5-Tetrahydrodipicolinate. 2,3,4,5-Tetrahydrodipicolinate + NAD+ + H2O <=> (2S,4S)-4-Hydroxy-2,3,4,5-tetrahydrodipicolinate + NADH + H+ (R04198, EC 1.17.1.8). Catalysed by 4-hydroxy-tetrahydrodipicolinate reductase: dapB (SYNPCCN_0066). Alternatively: 2,3,4,5-Tetrahydrodipicolinate + NADP+ + H2O <=> (2S,4S)-4-Hydroxy-2,3,4,5-tetrahydrodipicolinate + NADPH + H+ (R04199, EC 1.17.1.8). Catalysed by 4-hydroxy-tetrahydrodipicolinate reductase: dapB.
Step 5: 2,3,4,5-Tetrahydrodipicolinate => LL-2,6-Diaminoheptanedioate. LL-2,6-Diaminoheptanedioate + 2-Oxoglutarate <=> 2,3,4,5-Tetrahydrodipicolinate + L-Glutamate + H2O (R07613, EC 2.6.1.83). Catalysed by LL-diaminopimelate aminotransferase: aspC (SYNPCCN_2238), sll0480 (SYNPCCN_2619).
Step 6: LL-2,6-Diaminoheptanedioate <=> meso-2,6-Diaminoheptanedioate (R02735, EC 5.1.1.7). Catalysed by diaminopimelate epimerase: dapF (SYNPCCN_3077).
Step 7: meso-2,6-Diaminoheptanedioate => L-Lysine. meso-2,6-Diaminoheptanedioate <=> L-Lysine + CO2 (R00451, EC 4.1.1.20). Catalysed by diaminopimelate decarboxylase: lysA (SYNPCCN_2866).

Glycolysis, core module involving three-carbon compounds (module M00002, complete in this genome):
Step 1: Glycerone phosphate <=> D-Glyceraldehyde 3-phosphate. D-Glyceraldehyde 3-phosphate <=> Glycerone phosphate (R01015, EC 5.3.1.1). Catalysed by triosephosphate isomerase (TIM): tpi (SYNPCCN_2178).
Step 2: D-Glyceraldehyde 3-phosphate <=> 3-Phospho-D-glyceroyl phosphate. D-Glyceraldehyde 3-phosphate + Orthophosphate + NAD+ <=> 3-Phospho-D-glyceroyl phosphate + NADH + H+ (R01061, EC 1.2.1.12, 1.2.1.59). Catalysed by glyceraldehyde 3-phosphate dehydrogenase (phosphorylating): gap1 (SYNPCCN_1034); glyceraldehyde-3-phosphate dehydrogenase (NAD(P)+) (phosphorylating): gap2 (SYNPCCN_2927). Alternatively: D-Glyceraldehyde 3-phosphate + Orthophosphate + NADP+ <=> 3-Phospho-D-glyceroyl phosphate + NADPH + H+ (R01063, EC 1.2.1.59). Catalysed by glyceraldehyde-3-phosphate dehydrogenase (NAD(P)+) (phosphorylating): gap2.
Step 3: 3-Phospho-D-glyceroyl phosphate <=> 3-Phospho-D-glycerate. ATP + 3-Phospho-D-glycerate <=> ADP + 3-Phospho-D-glyceroyl phosphate (R01512, EC 2.7.2.3). Catalysed by phosphoglycerate kinase: pgk (SYNPCCN_1948).
Step 4: 3-Phospho-D-glycerate <=> 2-Phospho-D-glycerate. 2-Phospho-D-glycerate <=> 3-Phospho-D-glycerate (R01518, EC 5.4.2.12). Catalysed by 2,3-bisphosphoglycerate-independent phosphoglycerate mutase: yibO (SYNPCCN_2038).
Step 5: 2-Phospho-D-glycerate <=> Phosphoenolpyruvate. 2-Phospho-D-glycerate <=> Phosphoenolpyruvate + H2O (R00658, EC 4.2.1.11). Catalysed by enolase 1/2/3: eno (SYNPCCN_3041).
Step 6: Phosphoenolpyruvate => Pyruvate. ATP + Pyruvate <=> ADP + Phosphoenolpyruvate (R00200, EC 2.7.1.40). Catalysed by pyruvate kinase: pykF (SYNPCCN_0999), pykF (SYNPCCN_2657).

Tryptophan biosynthesis, chorismate => tryptophan (module M00023, complete in this genome):
Step 1: Chorismate => Anthranilate. Chorismate + Ammonia <=> Anthranilate + Pyruvate + H2O (R00985, EC 4.1.3.27). Catalysed by anthranilate synthase component I: trpE (SYNPCCN_0112); anthranilate synthase component II: trpG (SYNPCCN_2314). Alternatively: Chorismate + L-Glutamine <=> Anthranilate + Pyruvate + L-Glutamate (R00986, EC 4.1.3.27). Catalysed by anthranilate synthase component I: trpE; anthranilate synthase component II: trpG.
Step 2: Anthranilate => N-(5-Phospho-D-ribosyl)anthranilate. N-(5-Phospho-D-ribosyl)anthranilate + Diphosphate <=> Anthranilate + 5-Phospho-alpha-D-ribose 1-diphosphate (R01073, EC 2.4.2.18). Catalysed by anthranilate phosphoribosyltransferase: trpD (SYNPCCN_1085).
Step 3: N-(5-Phospho-D-ribosyl)anthranilate <=> 1-(2-Carboxyphenylamino)-1-deoxy-D-ribulose 5-phosphate (R03509, EC 5.3.1.24). Catalysed by phosphoribosylanthranilate isomerase: trpF (SYNPCCN_1963).
Step 4: 1-(2-Carboxyphenylamino)-1-deoxy-D-ribulose 5-phosphate => Indoleglycerol phosphate. 1-(2-Carboxyphenylamino)-1-deoxy-D-ribulose 5-phosphate <=> Indoleglycerol phosphate + CO2 + H2O (R03508, EC 4.1.1.48). Catalysed by indole-3-glycerol phosphate synthase: trpC (SYNPCCN_2898).
Step 5: Indoleglycerol phosphate => L-Tryptophan. L-Serine + Indoleglycerol phosphate <=> L-Tryptophan + D-Glyceraldehyde 3-phosphate + H2O (R02722, EC 4.2.1.20). Catalysed by tryptophan synthase alpha chain: trpA (SYNPCCN_0296); tryptophan synthase beta chain: trpB (SYNPCCN_2872).

Threonine biosynthesis, aspartate => homoserine => threonine (module M00018, complete in this genome):
Step 1: L-Aspartate => 4-Phospho-L-aspartate. Reaction R00480 (lysC), as in step 1 of module M00527.
Step 2: 4-Phospho-L-aspartate => L-Aspartate 4-semialdehyde. Reaction R02291 (asd), as in step 2 of module M00527.
Step 3: L-Aspartate 4-semialdehyde => L-Homoserine. L-Homoserine + NAD+ <=> L-Aspartate 4-semialdehyde + NADH + H+ (R01773, EC 1.1.1.3). Catalysed by homoserine dehydrogenase: thrA (SYNPCCN_2360). Alternatively: L-Homoserine + NADP+ <=> L-Aspartate 4-semialdehyde + NADPH + H+ (R01775, EC 1.1.1.3). Catalysed by homoserine dehydrogenase: thrA.
Step 4: L-Homoserine => O-Phospho-L-homoserine. ATP + L-Homoserine <=> ADP + O-Phospho-L-homoserine (R01771, EC 2.7.1.39). Catalysed by homoserine kinase: thrB (SYNPCCN_1114).
Step 5: O-Phospho-L-homoserine => L-Threonine. O-Phospho-L-homoserine + H2O <=> L-Threonine + Orthophosphate (R01466, EC 4.2.3.1). Catalysed by threonine synthase: thrC (SYNPCCN_1181), thrC (SYNPCCN_1706).

Ornithine biosynthesis, glutamate => ornithine (module M00028, complete in this genome):
Step 1: L-Glutamate => N-Acetyl-L-glutamate. Acetyl-CoA + L-Glutamate <=> CoA + N-Acetyl-L-glutamate (R00259, EC 2.3.1.1). Catalysed by glutamate N-acetyltransferase / amino-acid N-acetyltransferase: argJ (SYNPCCN_1632).
Step 2: N-Acetyl-L-glutamate => N-Acetyl-L-glutamate 5-phosphate. ATP + N-Acetyl-L-glutamate <=> ADP + N-Acetyl-L-glutamate 5-phosphate (R02649, EC 2.7.2.8). Catalysed by acetylglutamate kinase: argB (SYNPCCN_0781).
Step 3: N-Acetyl-L-glutamate 5-phosphate => N-Acetyl-L-glutamate 5-semialdehyde. N-Acetyl-L-glutamate 5-semialdehyde + Orthophosphate + NADP+ <=> N-Acetyl-L-glutamate 5-phosphate + NADPH + H+ (R03443, EC 1.2.1.38). Catalysed by N-acetyl-gamma-glutamyl-phosphate reductase: argC (SYNPCCN_2593).
Step 4: N-Acetyl-L-glutamate 5-semialdehyde => N-Acetylornithine. N-Acetylornithine + 2-Oxoglutarate <=> N-Acetyl-L-glutamate 5-semialdehyde + L-Glutamate (R02283, EC 2.6.1.11). Catalysed by acetylornithine/N-succinyldiaminopimelate aminotransferase: argD (SYNPCCN_0584).
Step 5: N-Acetylornithine => L-Ornithine. N-Acetylornithine + L-Glutamate <=> L-Ornithine + N-Acetyl-L-glutamate (R02282, EC 2.3.1.35). Catalysed by glutamate N-acetyltransferase / amino-acid N-acetyltransferase: argJ.

Pentose phosphate pathway, non-oxidative phase, fructose-6P => ribose-5P (module M00007, complete in this genome):
Step 1: D-Fructose 6-phosphate + D-Glyceraldehyde 3-phosphate <=> D-Erythrose 4-phosphate + D-Xylulose 5-phosphate (R01067, EC 2.2.1.1). Catalysed by transketolase: tktA (SYNPCCN_0735).
Step 2: D-Erythrose 4-phosphate + D-Fructose 6-phosphate <=> Sedoheptulose 7-phosphate + D-Glyceraldehyde 3-phosphate. Sedoheptulose 7-phosphate + D-Glyceraldehyde 3-phosphate <=> D-Erythrose 4-phosphate + D-Fructose 6-phosphate (R08575, EC 2.2.1.2). Catalysed by transaldolase: talB (SYNPCCN_0236).
Step 3: Sedoheptulose 7-phosphate + D-Glyceraldehyde 3-phosphate <=> D-Ribose 5-phosphate + D-Xylulose 5-phosphate (R01641, EC 2.2.1.1). Catalysed by transketolase: tktA.
Step 4: D-Xylulose 5-phosphate <=> D-Ribulose 5-phosphate. D-Ribulose 5-phosphate <=> D-Xylulose 5-phosphate (R01529, EC 5.1.3.1). Catalysed by ribulose-phosphate 3-epimerase: cfxE (SYNPCCN_1561).
Step 5: D-Ribulose 5-phosphate <=> D-Ribose 5-phosphate. D-Ribose 5-phosphate <=> D-Ribulose 5-phosphate (R01056, EC 5.3.1.6). Catalysed by ribose 5-phosphate isomerase A: rpiA (SYNPCCN_2448); ribose 5-phosphate isomerase B: rpiB (SYNPCCN_1752).

Citrate cycle, first carbon oxidation, oxaloacetate => 2-oxoglutarate (module M00010, complete in this genome):
Step 1: Oxaloacetate + Acetyl-CoA => Citrate. Citrate + CoA <=> Acetyl-CoA + H2O + Oxaloacetate (R00351, EC 2.3.3.1, 2.3.3.5). Catalysed by citrate synthase: gltA (SYNPCCN_2296).
Step 2: Citrate => Isocitrate. Citrate <=> cis-Aconitate + H2O (R01325, EC 4.2.1.3). Catalysed by aconitate hydratase 2 / 2-methylisocitrate dehydratase: slr0665 (SYNPCCN_2983). Then: Isocitrate <=> cis-Aconitate + H2O (R01900, EC 4.2.1.3). Catalysed by aconitate hydratase 2 / 2-methylisocitrate dehydratase: slr0665. Alternatively: Citrate <=> Isocitrate (R01324, EC 4.2.1.3). Catalysed by aconitate hydratase 2 / 2-methylisocitrate dehydratase: slr0665.
Step 3: Isocitrate => 2-Oxoglutarate. Isocitrate + NADP+ <=> Oxalosuccinate + NADPH + H+ (R01899, EC 1.1.1.42). Catalysed by isocitrate dehydrogenase: icd (SYNPCCN_0259). Then: Oxalosuccinate <=> 2-Oxoglutarate + CO2 (R00268, EC 1.1.1.42). Catalysed by isocitrate dehydrogenase: icd. Alternatively: Isocitrate + NADP+ <=> 2-Oxoglutarate + CO2 + NADPH + H+ (R00267, EC 1.1.1.42). Catalysed by isocitrate dehydrogenase: icd.

Proline biosynthesis, glutamate => proline (module M00015, complete in this genome):
Step 1: L-Glutamate => L-Glutamyl 5-phosphate. ATP + L-Glutamate <=> ADP + L-Glutamyl 5-phosphate (R00239, EC 2.7.2.11). Catalysed by glutamate 5-kinase: proB (SYNPCCN_0521).
Step 2: L-Glutamyl 5-phosphate => L-Glutamate 5-semialdehyde. L-Glutamate 5-semialdehyde + Orthophosphate + NADP+ <=> L-Glutamyl 5-phosphate + NADPH + H+ (R03313, EC 1.2.1.41). Catalysed by glutamate-5-semialdehyde dehydrogenase: proA (SYNPCCN_2341), proA (SYNPCCN_2434).
Step 3: L-Glutamate 5-semialdehyde => (S)-1-Pyrroline-5-carboxylate. L-Glutamate 5-semialdehyde <=> (S)-1-Pyrroline-5-carboxylate + H2O (R03314). Non-enzymatic.
Step 4: (S)-1-Pyrroline-5-carboxylate => L-Proline. L-Proline + NADP+ <=> (S)-1-Pyrroline-5-carboxylate + NADPH + H+ (R01251, EC 1.5.1.2). Catalysed by pyrroline-5-carboxylate reductase: proC (SYNPCCN_2973).

Arginine biosynthesis, ornithine => arginine (module M00844, complete in this genome):
Step 1: Carbamoyl phosphate + L-Ornithine => L-Citrulline. Carbamoyl phosphate + L-Ornithine <=> Orthophosphate + L-Citrulline (R01398, EC 2.1.3.3). Catalysed by ornithine carbamoyltransferase: argF (SYNPCCN_2882).
Step 2: L-Citrulline + L-Aspartate => N-(L-Arginino)succinate. ATP + L-Citrulline + L-Aspartate <=> AMP + Diphosphate + N-(L-Arginino)succinate (R01954, EC 6.3.4.5). Catalysed by argininosuccinate synthase: argG (SYNPCCN_3133).
Step 3: N-(L-Arginino)succinate => L-Arginine + Fumarate. N-(L-Arginino)succinate <=> Fumarate + L-Arginine (R01086, EC 4.3.2.1). Catalysed by argininosuccinate lyase: argH (SYNPCCN_0708).

Cysteine biosynthesis, serine => cysteine (module M00021, complete in this genome):
Step 1: L-Serine => O-Acetyl-L-serine. L-Serine + Acetyl-CoA <=> O-Acetyl-L-serine + CoA (R00586, EC 2.3.1.30). Catalysed by serine O-acetyltransferase: cysE (SYNPCCN_1591).
Step 2: O-Acetyl-L-serine + Hydrogen sulfide => L-Cysteine. O-Acetyl-L-serine + Hydrogen sulfide <=> L-Cysteine + Acetate (R00897, EC 2.5.1.47). Catalysed by cysteine synthase: cysM (SYNPCCN_0086), cysK (SYNPCCN_0875).

Histidine biosynthesis, PRPP => histidine (module M00026, partly present):
Step 1: 5-Phospho-alpha-D-ribose 1-diphosphate => 1-(5-Phospho-D-ribosyl)-ATP. 1-(5-Phospho-D-ribosyl)-ATP + Diphosphate <=> ATP + 5-Phospho-alpha-D-ribose 1-diphosphate (R01071, EC 2.4.2.17). Catalysed by ATP phosphoribosyltransferase: hisG (SYNPCCN_2890); ATP phosphoribosyltransferase regulatory subunit: hisS (SYNPCCN_2994).
Step 2: 1-(5-Phospho-D-ribosyl)-ATP => Phosphoribosyl-AMP. 1-(5-Phospho-D-ribosyl)-ATP + H2O <=> Phosphoribosyl-AMP + Diphosphate (R04035, EC 3.6.1.31). Catalysed by phosphoribosyl-AMP cyclohydrolase / phosphoribosyl-ATP pyrophosphohydrolase: hisI (SYNPCCN_3167).
Step 3: Phosphoribosyl-AMP => 5-(5-Phospho-D-ribosylaminoformimino)-1-(5-phosphoribosyl)-imidazole-4-carboxamide. Phosphoribosyl-AMP + H2O <=> 5-(5-Phospho-D-ribosylaminoformimino)-1-(5-phosphoribosyl)-imidazole-4-carboxamide (R04037, EC 3.5.4.19). Catalysed by phosphoribosyl-AMP cyclohydrolase / phosphoribosyl-ATP pyrophosphohydrolase: hisI.
Step 4: 5-(5-Phospho-D-ribosylaminoformimino)-1-(5-phosphoribosyl)-imidazole-4-carboxamide <=> N-(5'-Phospho-D-1'-ribulosylformimino)-5-amino-1-(5''-phospho-D-ribosyl)-4-imidazolecarboxamide (R04640, EC 5.3.1.16). Catalysed by phosphoribosylformimino-5-aminoimidazole carboxamide ribotide isomerase: hisA (SYNPCCN_2962).
Step 5: N-(5'-Phospho-D-1'-ribulosylformimino)-5-amino-1-(5''-phospho-D-ribosyl)-4-imidazolecarboxamide => D-erythro-1-(Imidazol-4-yl)glycerol 3-phosphate. N-(5'-Phospho-D-1'-ribulosylformimino)-5-amino-1-(5''-phospho-D-ribosyl)-4-imidazolecarboxamide + L-Glutamine <=> D-erythro-1-(Imidazol-4-yl)glycerol 3-phosphate + 1-(5'-Phosphoribosyl)-5-amino-4-imidazolecarboxamide + L-Glutamate (R04558, EC 4.3.2.10). Catalysed by imidazole glycerol-phosphate synthase subunit HisF: hisF (SYNPCCN_1616); imidazole glycerol-phosphate synthase subunit HisH: hisH (SYNPCCN_2594).
Step 6: D-erythro-1-(Imidazol-4-yl)glycerol 3-phosphate => 3-(Imidazol-4-yl)-2-oxopropyl phosphate. D-erythro-1-(Imidazol-4-yl)glycerol 3-phosphate <=> 3-(Imidazol-4-yl)-2-oxopropyl phosphate + H2O (R03457, EC 4.2.1.19). Catalysed by imidazoleglycerol-phosphate dehydratase: hisB (SYNPCCN_2607).
Step 7: 3-(Imidazol-4-yl)-2-oxopropyl phosphate => L-Histidinol phosphate. L-Histidinol phosphate + 2-Oxoglutarate <=> 3-(Imidazol-4-yl)-2-oxopropyl phosphate + L-Glutamate (R03243, EC 2.6.1.9). Catalysed by histidinol-phosphate aminotransferase: hisC (SYNPCCN_1284).
Step 8: L-Histidinol phosphate => L-Histidinol. Reaction R03013. No gene is listed for this step.
Step 9: L-Histidinol => L-Histidinal. L-Histidinol + NAD+ <=> L-Histidinal + NADH + H+ (R03012, EC 1.1.1.23). Catalysed by histidinol dehydrogenase: hisD (SYNPCCN_0387), hisD (SYNPCCN_0504).
Step 10: L-Histidinal => L-Histidine. L-Histidinal + H2O + NAD+ <=> L-Histidine + NADH + H+ (R01163, EC 1.1.1.23). Catalysed by histidinol dehydrogenase: hisD.

Shikimate pathway, phosphoenolpyruvate + erythrose-4P => chorismate (module M00022, partly present):
Step 1: Phosphoenolpyruvate + D-Erythrose 4-phosphate => 2-Dehydro-3-deoxy-D-arabino-heptonate 7-phosphate. Phosphoenolpyruvate + D-Erythrose 4-phosphate + H2O <=> 2-Dehydro-3-deoxy-D-arabino-heptonate 7-phosphate + Orthophosphate (R01826, EC 2.5.1.54). Catalysed by 3-deoxy-7-phosphoheptulonate synthase: ccmA (SYNPCCN_0304).
Step 2: 2-Dehydro-3-deoxy-D-arabino-heptonate 7-phosphate => 3-Dehydroquinate. 2-Dehydro-3-deoxy-D-arabino-heptonate 7-phosphate <=> 3-Dehydroquinate + Orthophosphate (R03083, EC 4.2.3.4). Catalysed by 3-dehydroquinate synthase: aroB (SYNPCCN_1492).
Step 3: 3-Dehydroquinate => 3-Dehydroshikimate. 3-Dehydroquinate <=> 3-Dehydroshikimate + H2O (R03084, EC 4.2.1.10). Catalysed by 3-dehydroquinate dehydratase II: aroQ (SYNPCCN_0823).
Step 4: 3-Dehydroshikimate => Shikimate. Reaction R02413. No gene is listed for this step.
Step 5: Shikimate => Shikimate 3-phosphate. ATP + Shikimate <=> ADP + Shikimate 3-phosphate (R02412, EC 2.7.1.71). Catalysed by shikimate kinase: aroK (SYNPCCN_0235).
Step 6: Shikimate 3-phosphate => 5-O-(1-Carboxyvinyl)-3-phosphoshikimate. Phosphoenolpyruvate + Shikimate 3-phosphate <=> Orthophosphate + 5-O-(1-Carboxyvinyl)-3-phosphoshikimate (R03460, EC 2.5.1.19). Catalysed by 3-phosphoshikimate 1-carboxyvinyltransferase: aroA (SYNPCCN_1904).
Step 7: 5-O-(1-Carboxyvinyl)-3-phosphoshikimate => Chorismate. 5-O-(1-Carboxyvinyl)-3-phosphoshikimate <=> Chorismate + Orthophosphate (R01714, EC 4.2.3.5). Catalysed by chorismate synthase: aroC (SYNPCCN_0840).

Phenylalanine biosynthesis, chorismate => phenylpyruvate => phenylalanine (module M00024, partly present):
Step 1: Chorismate <=> Prephenate (R01715, EC 5.4.99.5). Catalysed by chorismate mutase: aroH (SYNPCCN_2664).
Step 2: Prephenate => Phenylpyruvate. Prephenate <=> Phenylpyruvate + H2O + CO2 (R01373, EC 4.2.1.51). Catalysed by prephenate dehydratase: pheA (SYNPCCN_0247).
Step 3: Phenylpyruvate => L-Phenylalanine. L-Phenylalanine + 2-Oxoglutarate <=> Phenylpyruvate + L-Glutamate (R00694, EC 2.6.1.1, 2.6.1.9). Catalysed by aspartate aminotransferase: aspC (SYNPCCN_2295); histidinol-phosphate aminotransferase: hisC.

Isoleucine biosynthesis, pyruvate => 2-oxobutanoate (module M00535, partly present):
Step 1: Pyruvate => (R)-2-Methylmalate. Reaction R07399. No gene is listed for this step.
Step 2: (R)-2-Methylmalate => 2-Methylmaleate. (R)-2-Methylmalate <=> 2-Methylmaleate + H2O (R03896, EC 4.2.1.35). Catalysed by 3-isopropylmalate/(R)-2-methylmalate dehydratase large subunit: leuC (SYNPCCN_3030); 3-isopropylmalate/(R)-2-methylmalate dehydratase small subunit: leuD (SYNPCCN_1722).
Step 3: 2-Methylmaleate => D-erythro-3-Methylmalate. 2-Methylmaleate + H2O <=> D-erythro-3-Methylmalate (R03898, EC 4.2.1.35). Catalysed by 3-isopropylmalate/(R)-2-methylmalate dehydratase large subunit: leuC; 3-isopropylmalate/(R)-2-methylmalate dehydratase small subunit: leuD.
Step 4: D-erythro-3-Methylmalate => 2-Oxobutanoate. 2-Oxobutanoate + CO2 + NADH + H+ <=> D-erythro-3-Methylmalate + NAD+ (R00994, EC 1.1.1.85). Catalysed by 3-isopropylmalate dehydrogenase: leuB (SYNPCCN_1451).

Formaldehyde assimilation, ribulose monophosphate pathway (module M00345, partly present):
Step 1: D-Ribulose 5-phosphate + Formaldehyde <=> D-arabino-Hex-3-ulose 6-phosphate. Reaction R05338. No gene is listed for this step.
Step 2: D-arabino-Hex-3-ulose 6-phosphate <=> D-Fructose 6-phosphate. Reaction R05339. No gene is listed for this step.
Step 3: D-Fructose 6-phosphate <=> D-Fructose 1,6-bisphosphate. ATP + D-Fructose 6-phosphate <=> ADP + D-Fructose 1,6-bisphosphate (R00756, EC 2.7.1.11). Catalysed by ATP-dependent phosphofructokinase / diphosphate-dependent phosphofructokinase: pfkA (SYNPCCN_0269), pfkA (SYNPCCN_2805).
Step 4: D-Fructose 1,6-bisphosphate <=> D-Glyceraldehyde 3-phosphate. D-Fructose 1,6-bisphosphate <=> Glycerone phosphate + D-Glyceraldehyde 3-phosphate (R01068, EC 4.1.2.13). Catalysed by fructose-bisphosphate aldolase, class I: fda (SYNPCCN_1828); fructose-bisphosphate aldolase, class II: fbaA (SYNPCCN_2217).

Further reactions:
- N-Succinyl-2-L-amino-6-oxoheptanedioate => N-Succinyl-LL-2,6-diaminoheptanedioate. N-Succinyl-LL-2,6-diaminoheptanedioate + 2-Oxoglutarate <=> N-Succinyl-2-L-amino-6-oxoheptanedioate + L-Glutamate (R04475, EC 2.6.1.17). Catalysed by acetylornithine/N-succinyldiaminopimelate aminotransferase: argD.
- L-Homocysteine => L-Methionine. 5-Methyltetrahydrofolate + L-Homocysteine <=> Tetrahydrofolate + L-Methionine (R00946, EC 2.1.1.13). Catalysed by 5-methyltetrahydrofolate--homocysteine methyltransferase: metH (SYNPCCN_2473).
- L-Threonine => 2-Oxobutanoate. L-Threonine <=> 2-Oxobutanoate + Ammonia (R00996, EC 4.3.1.19). Catalysed by threonine dehydratase: ilvA (SYNPCCN_0831).
- L-Methionine => S-Adenosyl-L-methionine. Orthophosphate + Diphosphate + S-Adenosyl-L-methionine <=> ATP + L-Methionine + H2O (R00177, EC 2.5.1.6). Catalysed by S-adenosylmethionine synthetase: metX (SYNPCCN_0311).
- 3-Phospho-D-glycerate <=> 3-Phosphonooxypyruvate. 3-Phospho-D-glycerate + NAD+ <=> 3-Phosphonooxypyruvate + NADH + H+ (R01513, EC 1.1.1.95). Catalysed by D-3-phosphoglycerate dehydrogenase / 2-oxoglutarate reductase: serA (SYNPCCN_1301), slr2123 (SYNPCCN_1483).
- 3-(4-Hydroxyphenyl)pyruvate => L-Tyrosine. L-Tyrosine + 2-Oxoglutarate <=> 3-(4-Hydroxyphenyl)pyruvate + L-Glutamate (R00734, EC 2.6.1.1, 2.6.1.9). Catalysed by aspartate aminotransferase: aspC; histidinol-phosphate aminotransferase: hisC.
- L-Arogenate => L-Phenylalanine. L-Arogenate <=> L-Phenylalanine + H2O + CO2 (R00691, EC 4.2.1.51). Catalysed by prephenate dehydratase: pheA.
- D-Ribose 5-phosphate => 5-Phospho-alpha-D-ribose 1-diphosphate. ATP + D-Ribose 5-phosphate <=> AMP + 5-Phospho-alpha-D-ribose 1-diphosphate (R01049, EC 2.7.6.1). Catalysed by ribose-phosphate pyrophosphokinase: prsA (SYNPCCN_2640).
- 3-Methyl-2-oxobutanoic acid => alpha-Isopropylmalate. alpha-Isopropylmalate + CoA <=> Acetyl-CoA + 3-Methyl-2-oxobutanoic acid + H2O (R01213, EC 2.3.3.13). Catalysed by 2-isopropylmalate synthase: leuA (SYNPCCN_1787), leuA (SYNPCCN_2114).
- alpha-Isopropylmalate => (2R,3S)-3-Isopropylmalate. (2R,3S)-3-Isopropylmalate <=> alpha-Isopropylmalate (R10170, EC 4.2.1.33). Catalysed by 3-isopropylmalate/(R)-2-methylmalate dehydratase large subunit: leuC; 3-isopropylmalate/(R)-2-methylmalate dehydratase small subunit: leuD.
- (2R,3S)-3-Isopropylmalate => 4-Methyl-2-oxopentanoate. (2R,3S)-3-Isopropylmalate + NAD+ <=> 4-Methyl-2-oxopentanoate + CO2 + NADH + H+ (R10052, EC 1.1.1.85). Catalysed by 3-isopropylmalate dehydrogenase: leuB.
- L-Aspartate <=> Oxaloacetate. L-Aspartate + 2-Oxoglutarate <=> Oxaloacetate + L-Glutamate (R00355, EC 2.6.1.1). Catalysed by aspartate aminotransferase: aspC.
- L-Glutamate => L-Glutamine. ATP + L-Glutamate + Ammonia <=> ADP + Orthophosphate + L-Glutamine (R00253, EC 6.3.1.2). Catalysed by glutamine synthetase: glnA (SYNPCCN_0479), glnN (SYNPCCN_1937).
- L-Glutamine => L-Glutamate. 2 L-Glutamate + NADP+ <=> L-Glutamine + 2-Oxoglutarate + NADPH + H+ (R00114, EC 1.4.1.13). Catalysed by glutamate synthase (NADPH) small chain: gltD (SYNPCCN_0201).
- Glycine <=> L-Serine. 5,10-Methylenetetrahydrofolate + Glycine + H2O <=> Tetrahydrofolate + L-Serine (R00945, EC 2.1.2.1). Catalysed by glycine hydroxymethyltransferase: gylA (SYNPCCN_0549).
- L-Serine => Pyruvate. L-Serine <=> Pyruvate + Ammonia (R00220, EC 4.3.1.19). Catalysed by threonine dehydratase: ilvA.
- (S)-1-Pyrroline-5-carboxylate => L-Proline. L-Proline + NAD+ <=> (S)-1-Pyrroline-5-carboxylate + NADH + H+ (R01248, EC 1.5.1.2). Catalysed by pyrroline-5-carboxylate reductase: proC.
- O-Phospho-L-serine => L-Cysteine. O-Phospho-L-serine + Hydrogen sulfide <=> L-Cysteine + Orthophosphate (R07274, EC 2.5.1.47). Catalysed by cysteine synthase: cysM, cysK.
- L-Histidinol => L-Histidine. L-Histidinol + 2 NAD+ + H2O <=> L-Histidine + 2 NADH + 2 H+ (R01158, EC 1.1.1.23). Catalysed by histidinol dehydrogenase: hisD.
- L-Leucine <=> 4-Methyl-2-oxopentanoate. L-Leucine + 2-Oxoglutarate <=> 4-Methyl-2-oxopentanoate + L-Glutamate (R01090, EC 2.6.1.42). Catalysed by branched-chain amino acid aminotransferase: ilvE.

Modules complete in this genome:
- Lysine biosynthesis, DAP aminotransferase pathway, aspartate => lysine (M00527)
- Valine/isoleucine biosynthesis, pyruvate => valine / 2-oxobutanoate => isoleucine (M00019)
- Cysteine biosynthesis, serine => cysteine (M00021)
- Tryptophan biosynthesis, chorismate => tryptophan (M00023)
- Ornithine biosynthesis, glutamate => ornithine (M00028)
- Citrate cycle, first carbon oxidation, oxaloacetate => 2-oxoglutarate (M00010)
- Glycolysis, core module involving three-carbon compounds (M00002)
- PRPP biosynthesis, ribose-5P => PRPP (M00005)
- Pentose phosphate pathway, non-oxidative phase, fructose-6P => ribose-5P (M00007)
- Proline biosynthesis, glutamate => proline (M00015)
- Threonine biosynthesis, aspartate => homoserine => threonine (M00018)
- Isoleucine biosynthesis, threonine => 2-oxobutanoate => isoleucine (M00570)
- Leucine biosynthesis, 2-oxoisovalerate => 2-oxoisocaproate (M00432)
- Arginine biosynthesis, ornithine => arginine (M00844)
